filtered-Reactions.tbl (DriesClose/Validation-PaRMMoSaHN): L-leucine degradation III
Organism: an organism or community that the file does not name
21 reactions and 8 genes.

1. Ethanol:NAD+ oxidoreductase, EC 1.1.1.1
   NAD + Ethanol <-> H+ + NADH + Acetaldehyde  (cytosol)
   Genes: KMAKEL_11665

2. Glycerol:NAD+ oxidoreductase, EC 1.1.1.1
   NAD + Glycerol <-> H+ + NADH + D-Glyceraldehyde  (cytosol)
   Genes: KMAKEL_02950 or KMAKEL_11665 or KMAKEL_13125

3. L-Leucine:2-oxoglutarate aminotransferase, EC 2.6.1.42
   2-Oxoglutarate + L-Leucine <-> L-Glutamate + 4MOP  (cytosol)
   Genes: KMAKEL_03075

4. L-Valine:2-oxoglutarate aminotransferase, EC 2.6.1.42
   2-Oxoglutarate + L-Valine <-> L-Glutamate + 3-Methyl-2-oxobutanoate  (cytosol)
   Genes: KMAKEL_03075

5. L-Isoleucine:2-oxoglutarate aminotransferase, EC 2.6.1.42
   2-Oxoglutarate + L-Isoleucine <-> L-Glutamate + 3MOP  (cytosol)
   Genes: KMAKEL_03075

6. (3S)-3-Methyl-2-oxopentanoate carboxy-lyase, EC 4.1.1.72
   H+ + 3MOP -> CO2 + 2-Methylbutanal  (cytosol)

7. Retinol:NAD+ oxidoreductase, EC 1.1.1.1
   NAD + Retinol <-> H+ + NADH + Retinal  (cytosol)
   Genes: KMAKEL_11665

8. Propane-1,3-diol:NAD+ 1-oxidoreductase, EC 1.1.1.1
   H+ + NADH + Propanal <-> NAD + Optal  (cytosol)
   Genes: KMAKEL_07150 or KMAKEL_11665 or KMAKEL_13690 or KMAKEL_18435 or KMAKEL_18440

9. Phenylethylalcohol:NAD+ oxidoreductase, EC 1.1.1.1
   NAD + 2-phenylethanol <-> H+ + NADH + alpha-Tolualdehyde  (cytosol)
   Genes: KMAKEL_11665

10. 4-Hydroxyphenylethanol:NAD+ oxidoreductase, EC 1.1.1.1
   NAD + Tyrosol <-> H+ + NADH + 4-Hydroxyphenylacetaldehyde  (cytosol)
   Genes: KMAKEL_11665

11. rxn03282, EC 1.1.1.1
   NAD + 5beta-Cholestane-3alpha,7alpha,26-triol <-> H+ + NADH + 3alpha,7alpha-Dihydroxy-5beta-cholestan-26-al  (cytosol)
   Genes: KMAKEL_11665

12. 3,4-Dihydroxyphenylethyleneglycol:NAD+ oxidoreductase, EC 1.1.1.1
   NAD + 3,4-Dihydroxyphenylethyleneglycol <-> H+ + NADH + 3,4-Dihydroxymandelaldehyde  (cytosol)
   Genes: KMAKEL_11665

13. 3-Methylbutanol:NAD(P) oxidoreductase, EC 1.1.1.1
   NAD + Isoamyl alcohol <-> H+ + NADH + 3-Methylbutanal  (cytosol)
   Genes: KMAKEL_11665

14. 1-hydroxymethylnaphthalene:NAD+ oxidoreductase, EC 1.1.1.1
   NAD + 1-Naphthalenemethanol <-> H+ + NADH + 1-Naphthaldehyde  (cytosol)
   Genes: KMAKEL_11665

15. (2-naphthyl)methanol:NAD+ oxidoreductase, EC 1.1.1.1
   NAD + (2-Naphthyl)methanol <-> H+ + NADH + 2-Naphthaldehyde  (cytosol)
   Genes: KMAKEL_11665

16. Trichloroethanol:NAD+ oxidoreductase, EC 1.1.1.1
   H+ + NADH + Chloral hydrate -> H2O + NAD + Trichloroethanol  (cytosol)
   Genes: KMAKEL_11665

17. alcophosphamide:NAD+ oxidoreductase, EC 1.1.1.1
   H+ + NADH + Aldophosphamide <-> NAD + Alcophosphamide  (cytosol)
   Genes: KMAKEL_11665

18. 2-phenyl-1,3-propanediol monocarbamate:NAD+ oxidoreductase, EC 1.1.1.1
   NAD + 2-Phenyl-1,3-propanediol monocarbamate <-> H+ + NADH + 3-Carbamoyl-2-phenylpropionaldehyde  (cytosol)
   Genes: KMAKEL_11665

19. 4-hydroxy-5-phenyltetrahydro-1,3-oxazin-2-one:NAD+ oxidoreductase, EC 1.1.1.1
   NAD + 4-Hydroxy-5-phenyltetrahydro-1,3-oxazin-2-one <-> H+ + NADH + 5-Phenyl-1,3-oxazinane-2,4-dione  (cytosol)
   Genes: KMAKEL_11665

20. trans-3-Chloro-2-propene-1-ol:NAD+ oxidoreductase, EC 1.1.1.1
   NAD + trans-3-Chloro-2-propene-1-ol <-> H+ + NADH + 3-Chloroallyl aldehyde  (cytosol)
   Genes: KMAKEL_11665

21. cis-3-Chloro-2-propene-1-ol:NAD+ oxidoreductase, EC 1.1.1.1
   NAD + cis-3-Chloro-2-propene-1-ol <-> H+ + NADH + cis-3-Chloroallyl aldehyde  (cytosol)
   Genes: KMAKEL_11665